Glyoxylate and dicarboxylate metabolism in Campylobacter jejuni
Subsystem of 2572075.3 (emmamglass/PATHGENN), a genome-scale metabolic model of Campylobacter jejuni. It holds 8 reactions and 19 genes.
The model file names no subsystems; reactions are grouped by the subsystem or pathway that their identifiers have in BiGG, VMH, KEGG or MetaCyc, so a group may be only a fragment of its pathway.
Gene identifiers with a prefix, such as cju:C8J_1303, appear to be sequence matches in KEGG and can belong to other species.

reaction | equation | compartment | EC | gene rule | PMID
CAT | 2 H2O2 → 2 H2O + O2 | cytosol | 1.11.1.21, 1.11.1.6 | cju:C8J_1303 | -
(2S)-ethylmalonyl-CoA epimerase | Ethylmalonyl-CoA ⇌ (2R)-ethylmalonyl-CoA | cytosol | 5.1.99.1 | cjb:BN148_1301 | -
Phosphoglycolate Phosphatase, Glyoxysomal | 2-Phosphoglycolate + H2O → Phosphate + Glycolate | cytosol | 3.1.3.18 | cje:Cj1477c or cjl:PJ17_06300 | -
(S)-2-Hydroxy-Acid Oxidase | O2 + Glycolate → H2O2 + Glyoxalate | cytosol | 1.1.3.15 | cji:CJSA_1151 or ftq:RO31_1351 or dhd:Dhaf_0706 or cjp:A911_04780 or dao:Desac_0637 | -
Glycolate dehydrogenase (NAD) | NAD + Glycolate ⇌ NADH + Glyoxalate + H+ | cytosol | 1.1.1.26, 1.1.1.29, 1.1.99.14 | cjer:H730_02425 | -
Formyltetrahydrofolate Hydrolase | H2O + 10-Formyltetrahydrofolate ⇌ Formate + H+ + Tetrahydrofolate | cytosol | 3.5.1.10 | cje:Cj0790 | -
Nad+ Oxidoreductase | NAD + Formate → NADH + CO2 | cytosol | 1.17.1.9, 1.2.1.2 | chyo:CHH_1521 or cjz:M635_03250 or cje:Cj1510c or ars:ADJ73_15355 or cje:Cj1509c or cjj:CJJ81176_1504 | -
Glycolaldehyde Dehydrogenase | H2O + NAD + Glycolaldehyde → NADH + 2 H+ + Glycolate | cytosol | 1.2.1.21 | cjs:CJS3_0481 or cjb:BN148_0490 | -

Genes: chyo:CHH_1521, cjz:M635_03250, cje:Cj1510c, ars:ADJ73_15355, cje:Cj1509c, cjj:CJJ81176_1504, cji:CJSA_1151, ftq:RO31_1351, dhd:Dhaf_0706, cjp:A911_04780, dao:Desac_0637, cju:C8J_1303, cjb:BN148_1301, cje:Cj1477c, cjl:PJ17_06300, cje:Cj0790, cjer:H730_02425, cjs:CJS3_0481, cjb:BN148_0490